888727.210 (emmamglass/PATHGENN): Riboflavin metabolism
Organism: Eubacterium sulci ATCC 35585
9 reactions and 7 genes.
The model file names no subsystems; reactions are grouped by the subsystem or pathway that their identifiers have in BiGG, VMH, KEGG or MetaCyc, so a group may be only a fragment of its pathway.
Identifiers like euu:ADJ67_05850 are KEGG genes, often of other species, which seem to stand in for this genome's matching genes.

reaction | equation | compartment | EC | gene rule | PMID
3,4-Dihydroxy-2-butanone 4-phosphate synthase | D-Ribulose5-phosphate -> Formate + 3-4-dihydroxy-2-butanone4-phosphate + H+ | cytosol | 4.1.99.12 | euu:ADJ67_05850 | -
5-amino-6-(D-ribitylamino)uracil butanedionetransferase | 4--1-D-Ribitylamino-5-aminouracil + 3-4-dihydroxy-2-butanone4-phosphate -> 2 H2O + Phosphate + H+ + 6-7-Dimethyl-8--1-D-ribityllumazine | cytosol | 2.5.1.78 | euu:ADJ67_05845 | -
6,7-Dimethyl-8-(1-D-ribityl)lumazine:6,7-dimethyl-8-(1-D-ribityl) | 2 6-7-Dimethyl-8--1-D-ribityllumazine + H+ -> Riboflavin + 4--1-D-Ribitylamino-5-aminouracil | cytosol | 2.5.1.9 | euu:ADJ67_05855 | -
ATP:riboflavin 5'-phosphotransferase | ATP + Riboflavin <-> FMN + ADP | cytosol | 2.7.1.26 | sbr:SY1_23010 or euu:ADJ67_05695 | -
ATP:FMN adenylyltransferase | ATP + FMN -> PPi + FAD | cytosol | 2.7.7.2 | sbr:SY1_23010 or euu:ADJ67_05695 | -
GTP 7,8-8,9-dihydrolase (diphosphate-forming) | GTP + 3 H2O -> 2,5-Diamino-6-(5'-phosphoribosylamino)-4-pyrimidineone + PPi + Formate + 3 H+ | cytosol | 3.5.4.25 | euu:ADJ67_05850 | -
2,5-Diamino-6-hydroxy-4-(5-phosphoribosylamino)-pyrimidine 2-aminohydrolase | H2O + H+ + 2,5-Diamino-6-(5'-phosphoribosylamino)-4-pyrimidineone -> 5-Amino-6--5-phosphoribosylaminouracil + NH3 | cytosol | 3.5.4.26 | euu:ADJ67_05860 | -
5-Amino-6-(5-Phosphoribitylamino)Uracil:Nadp+ 1'-Oxidoreductase | 5-Amino-6--5-phosphoribitylaminouracil + NADP <-> NADPH + H+ + 5-Amino-6--5-phosphoribosylaminouracil | cytosol | 1.1.1.193 | euu:ADJ67_05860 | -
5-amino-6-(5-phosphoribitylamino)uracil phosphatase | H2O + 5-Amino-6--5-phosphoribitylaminouracil -> Phosphate + 4--1-D-Ribitylamino-5-aminouracil | cytosol | 3.1.3.-, 3.1.3.104 | oih:OB2536 | -